One subsystem of GEM-iWP2 (zhanglab/GEM-iWP2), a genome-scale metabolic model of an organism or community that the file does not name: 30 reactions and 16 genes.

1. acetyl-CoA carboxylase, EC 6.4.1.2
   Acetyl-CoA + ATP + Bicarbonate → ADP + H+ + Malonyl-CoA + Phosphate  (cytosol)
   Genes: sps_RS14945 and sps_RS14940 and sps_RS14240

2. Malonyl-CoA-ACP transacylase, EC 2.3.1.39
   acyl carrier protein + Malonyl-CoA ⇌ CoA + Malonyl-[acyl-carrier protein]  (cytosol)
   Genes: sps_RS06710 and sps_RS06720

3. Acyl-[acyl-carrier-protein]:malonyl-[acyl-carrier-protein] C-acyltransferase (decarboxylating), EC 2.3.1.41
   Acetyl-ACP + H+ + Malonyl-[acyl-carrier protein] → acyl carrier protein + Acetoacetyl-ACP + CO2  (cytosol)
   Genes: (sps_RS06710 and sps_RS06705) or (sps_RS06710 and sps_RS08695)

4. Acetyl-CoA ACP transacylase, EC 2.3.1.180
   acyl carrier protein + Acetyl-CoA ⇌ Acetyl-ACP + CoA  (cytosol)
   Genes: (sps_RS06710 and sps_RS16795) or (sps_RS06710 and sps_RS09695)

5. Fatty acid biosynthesis (n-C12:0) and swp_3510 and swp_3256) or (swp_2802 and swp_3121 and swp_3045 and swp_3256) or (swp_3045 and swp_3510 and swp_3042 and swp_3256), EC 1.3.1.44
   Acetoacetyl-ACP + 14 H+ + 4 Malonyl-[acyl-carrier protein] + 10 NADPH → 4 acyl carrier protein + 4 CO2 + Dodecanoyl-ACP (n-C12:0ACP) + 5 H2O + 10 NADP+  (cytosol)
   Genes: (sps_RS06710 and sps_RS09190 and sps_RS06705 and sps_RS10425 and sps_RS06715) or (sps_RS06710 and sps_RS09190 and sps_RS06715 and sps_RS08695 and sps_RS02955) or (sps_RS06710 and sps_RS09190 and sps_RS10425 and sps_RS08695 and sps_RS06715) or (sps_RS06710 and sps_RS09190 and sps_RS06705 and sps_RS06715 and sps_RS02955)

6. 3-hydroxy-myristoyl-ACP synthesis, EC 2.3.1.41
   Dodecanoyl-ACP (n-C12:0ACP) + 2 H+ + Malonyl-[acyl-carrier protein] + NADPH → (3R)-3-Hydroxytetradecanoyl-[acyl-carrier protein] + acyl carrier protein + CO2 + NADP+  (cytosol)
   Genes: (sps_RS06710 and sps_RS06705 and sps_RS06715) or (sps_RS06710 and sps_RS08695 and sps_RS06715)

7. Fatty acid biosynthesis (n-C14:0) and swp_3510 and swp_3256) or (swp_2802 and swp_3121 and swp_3045 and swp_3256) or (swp_3045 and swp_3510 and swp_3042 and swp_3256), EC 1.3.1.44
   Acetoacetyl-ACP + 17 H+ + 5 Malonyl-[acyl-carrier protein] + 12 NADPH → 5 acyl carrier protein + 5 CO2 + 6 H2O + Myristoyl-ACP (n-C14:0ACP) + 12 NADP+  (cytosol)
   Genes: (sps_RS06710 and sps_RS09190 and sps_RS06705 and sps_RS10425 and sps_RS06715) or (sps_RS06710 and sps_RS09190 and sps_RS06715 and sps_RS08695 and sps_RS02955) or (sps_RS06710 and sps_RS09190 and sps_RS10425 and sps_RS08695 and sps_RS06715) or (sps_RS06710 and sps_RS09190 and sps_RS06705 and sps_RS06715 and sps_RS02955)

8. Fatty acid biosynthesis (n-C16:0) and swp_3510 and swp_3256) or (swp_2802 and swp_3121 and swp_3045 and swp_3256) or (swp_3045 and swp_3510 and swp_3042 and swp_3256), EC 1.3.1.44
   Acetoacetyl-ACP + 20 H+ + 6 Malonyl-[acyl-carrier protein] + 14 NADPH → 6 acyl carrier protein + 6 CO2 + 7 H2O + 14 NADP+ + Palmitoyl-ACP (n-C16:0ACP)  (cytosol)
   Genes: (sps_RS06710 and sps_RS09190 and sps_RS06705 and sps_RS10425 and sps_RS06715) or (sps_RS06710 and sps_RS09190 and sps_RS06715 and sps_RS08695 and sps_RS02955) or (sps_RS06710 and sps_RS09190 and sps_RS10425 and sps_RS08695 and sps_RS06715) or (sps_RS06710 and sps_RS09190 and sps_RS06705 and sps_RS06715 and sps_RS02955)

9. Fatty acid biosynthesis (n-C16:1), EC 1.3.1.44
   Acetoacetyl-ACP + 19 H+ + 6 Malonyl-[acyl-carrier protein] + 13 NADPH → 6 acyl carrier protein + 6 CO2 + 7 H2O + Hexadecenoyl-ACP (n-C16:1ACP) + 13 NADP+  (cytosol)
   Genes: sps_RS06710 and sps_RS09190 and sps_RS10425 and sps_RS06715 and sps_RS08695 and sps_RS02955

10. Fatty acid biosynthesis (n-C18:0) and swp_3510 and swp_3256) or (swp_2802 and swp_3121 and swp_3045 and swp_3256) or (swp_3045 and swp_3510 and swp_3042 and swp_3256), EC 1.3.1.44
   Acetoacetyl-ACP + 23 H+ + 7 Malonyl-[acyl-carrier protein] + 16 NADPH → 7 acyl carrier protein + 7 CO2 + 8 H2O + 16 NADP+ + Octadecanoyl-ACP (n-C18:0ACP)  (cytosol)
   Genes: (sps_RS06710 and sps_RS09190 and sps_RS06705 and sps_RS10425 and sps_RS06715) or (sps_RS06710 and sps_RS09190 and sps_RS06715 and sps_RS08695 and sps_RS02955) or (sps_RS06710 and sps_RS09190 and sps_RS10425 and sps_RS08695 and sps_RS06715) or (sps_RS06710 and sps_RS09190 and sps_RS06705 and sps_RS06715 and sps_RS02955)

11. Fatty acid biosynthesis (n-C18:1), EC 1.3.1.44
   Acetoacetyl-ACP + 22 H+ + 7 Malonyl-[acyl-carrier protein] + 15 NADPH → 7 acyl carrier protein + 7 CO2 + 8 H2O + 15 NADP+ + Octadecenoyl-ACP (n-C18:1ACP)  (cytosol)
   Genes: sps_RS06710 and sps_RS09190 and sps_RS06705 and sps_RS10425 and sps_RS06715 and sps_RS08695 and sps_RS02955

12. Fatty acid biosynthesis (n-C18:1), EC 1.3.1.44
   Acetoacetyl-ACP + 22 H+ + 7 Malonyl-[acyl-carrier protein] + 15 NADPH → 7 acyl carrier protein + 7 CO2 + C18:1omega7ACP + 8 H2O + 15 NADP+  (cytosol)
   Genes: sps_RS06710 and sps_RS09190 and sps_RS06705 and sps_RS10425 and sps_RS06715 and sps_RS08695 and sps_RS02955

13. EPA synthesis condensed reaction, EC 3.1.2.2
   Acetoacetyl-ACP + 21 H+ + 8 Malonyl-[acyl-carrier protein] + 13 NADPH → 8 acyl carrier protein + 8 CO2 + EPA + 9 H2O + 13 NADP+  (cytosol)
   Genes: sps_RS10740 and sps_RS10750

14. b-ketoacyl synthetase (Iso-C13:0) and swp_3510 and swp_3256) or (swp_2802 and swp_3121 and swp_3045 and swp_3256) or (swp_3045 and swp_3510 and swp_3042 and swp_3256), EC 1.3.1.44
   Iso-C7:0 ACP + 9 H+ + 3 Malonyl-[acyl-carrier protein] + 6 NADPH → 3 acyl carrier protein + 3 CO2 + Iso-C13:0 ACP + 3 H2O + 6 NADP+  (cytosol)
   Genes: (sps_RS06710 and sps_RS09190 and sps_RS06705 and sps_RS10425 and sps_RS06715) or (sps_RS06710 and sps_RS09190 and sps_RS06715 and sps_RS08695 and sps_RS02955) or (sps_RS06710 and sps_RS09190 and sps_RS10425 and sps_RS08695 and sps_RS06715) or (sps_RS06710 and sps_RS09190 and sps_RS06705 and sps_RS06715 and sps_RS02955)

15. b-ketoacyl synthetase (Iso-C13:0) and swp_3510 and swp_3256) or (swp_2802 and swp_3121 and swp_3045 and swp_3256) or (swp_3045 and swp_3510 and swp_3042 and swp_3256), EC 1.3.1.44
   Iso-C7:0 ACP + 8 H+ + 3 Malonyl-[acyl-carrier protein] + 5 NADPH → 3 acyl carrier protein + 3 CO2 + 3-Hydroxy-11-methyldodecanoic ACP + 2 H2O + 5 NADP+  (cytosol)
   Genes: sps_RS06710 and sps_RS09190 and sps_RS06705 and sps_RS10425 and sps_RS06715 and sps_RS08695 and sps_RS02955

16. b-ketoacyl synthetase (Iso-C14:0) and swp_3510 and swp_3256) or (swp_2802 and swp_3121 and swp_3045 and swp_3256) or (swp_3045 and swp_3510 and swp_3042 and swp_3256), EC 1.3.1.44
   Iso-C6:0 ACP + 12 H+ + 4 Malonyl-[acyl-carrier protein] + 8 NADPH → 4 acyl carrier protein + 4 CO2 + Iso-C14:0 ACP + 4 H2O + 8 NADP+  (cytosol)
   Genes: (sps_RS06710 and sps_RS09190 and sps_RS06705 and sps_RS10425 and sps_RS06715) or (sps_RS06710 and sps_RS09190 and sps_RS06715 and sps_RS08695 and sps_RS02955) or (sps_RS06710 and sps_RS09190 and sps_RS10425 and sps_RS08695 and sps_RS06715) or (sps_RS06710 and sps_RS09190 and sps_RS06705 and sps_RS06715 and sps_RS02955)

17. b-ketoacyl synthetase (Iso-C15:0) and swp_3510 and swp_3256) or (swp_2802 and swp_3121 and swp_3045 and swp_3256) or (swp_3045 and swp_3510 and swp_3042 and swp_3256), EC 1.3.1.44
   Iso-C7:0 ACP + 12 H+ + 4 Malonyl-[acyl-carrier protein] + 8 NADPH → 4 acyl carrier protein + 4 CO2 + iso-C15:0 ACP + 4 H2O + 8 NADP+  (cytosol)
   Genes: (sps_RS06710 and sps_RS09190 and sps_RS06705 and sps_RS10425 and sps_RS06715) or (sps_RS06710 and sps_RS09190 and sps_RS06715 and sps_RS08695 and sps_RS02955) or (sps_RS06710 and sps_RS09190 and sps_RS10425 and sps_RS08695 and sps_RS06715) or (sps_RS06710 and sps_RS09190 and sps_RS06705 and sps_RS06715 and sps_RS02955)

18. b-ketoacyl synthetase (C15:0) and swp_3510 and swp_3256) or (swp_2802 and swp_3121 and swp_3045 and swp_3256) or (swp_3045 and swp_3510 and swp_3042 and swp_3256), EC 1.3.1.44
   Fatty Acid (n-C5:0 ACP) + 15 H+ + 5 Malonyl-[acyl-carrier protein] + 10 NADPH → 5 acyl carrier protein + 5 CO2 + 5 H2O + 10 NADP+ + pentadecanoyl-ACP (n-C15:0ACP)  (cytosol)
   Genes: (sps_RS06710 and sps_RS09190 and sps_RS06705 and sps_RS10425 and sps_RS06715) or (sps_RS06710 and sps_RS09190 and sps_RS06715 and sps_RS08695 and sps_RS02955) or (sps_RS06710 and sps_RS09190 and sps_RS10425 and sps_RS08695 and sps_RS06715) or (sps_RS06710 and sps_RS09190 and sps_RS06705 and sps_RS06715 and sps_RS02955)

19. Fatty acid biosynthesis (n-C15:1), EC 1.3.1.44
   17 H+ + 6 Malonyl-[acyl-carrier protein] + 11 NADPH + Propanoyl-CoA → 5 acyl carrier protein + 6 CO2 + CoA + 6 H2O + 11 NADP+ + pentadecenoyl-ACP (C15:1ACP)  (cytosol)
   Genes: sps_RS09190 and sps_RS06705 and sps_RS06710 and sps_RS10425 and sps_RS06715 and sps_RS08695 and sps_RS02955

20. b-ketoacyl synthetase (Iso-C16:0) and swp_3510 and swp_3256) or (swp_2802 and swp_3121 and swp_3045 and swp_3256) or (swp_3045 and swp_3510 and swp_3042 and swp_3256), EC 1.3.1.44
   Iso-C6:0 ACP + 15 H+ + 5 Malonyl-[acyl-carrier protein] + 10 NADPH → 5 acyl carrier protein + 5 CO2 + Iso-C16:0 ACP + 5 H2O + 10 NADP+  (cytosol)
   Genes: (sps_RS06710 and sps_RS09190 and sps_RS06705 and sps_RS10425 and sps_RS06715) or (sps_RS06710 and sps_RS09190 and sps_RS06715 and sps_RS08695 and sps_RS02955) or (sps_RS06710 and sps_RS09190 and sps_RS10425 and sps_RS08695 and sps_RS06715) or (sps_RS06710 and sps_RS09190 and sps_RS06705 and sps_RS06715 and sps_RS02955)

21. b-ketoacyl synthetase (Iso-C17:0) and swp_3510 and swp_3256) or (swp_2802 and swp_3121 and swp_3045 and swp_3256) or (swp_3045 and swp_3510 and swp_3042 and swp_3256), EC 1.3.1.44
   Iso-C7:0 ACP + 15 H+ + 5 Malonyl-[acyl-carrier protein] + 10 NADPH → 5 acyl carrier protein + 5 CO2 + Iso-C17:0 ACP + 5 H2O + 10 NADP+  (cytosol)
   Genes: (sps_RS06710 and sps_RS09190 and sps_RS06705 and sps_RS10425 and sps_RS06715) or (sps_RS06710 and sps_RS09190 and sps_RS06715 and sps_RS08695 and sps_RS02955) or (sps_RS06710 and sps_RS09190 and sps_RS10425 and sps_RS08695 and sps_RS06715) or (sps_RS06710 and sps_RS09190 and sps_RS06705 and sps_RS06715 and sps_RS02955)

22. b-ketoacyl synthetase (C17:0) and swp_3510 and swp_3256) or (swp_2802 and swp_3121 and swp_3045 and swp_3256) or (swp_3045 and swp_3510 and swp_3042 and swp_3256), EC 1.3.1.44
   Fatty Acid (n-C5:0 ACP) + 18 H+ + 6 Malonyl-[acyl-carrier protein] + 12 NADPH → 6 acyl carrier protein + 6 CO2 + 6 H2O + heptadecanoyl-ACP (n-C17:0ACP) + 12 NADP+  (cytosol)
   Genes: (sps_RS06710 and sps_RS09190 and sps_RS06705 and sps_RS10425 and sps_RS06715) or (sps_RS06710 and sps_RS09190 and sps_RS06715 and sps_RS08695 and sps_RS02955) or (sps_RS06710 and sps_RS09190 and sps_RS10425 and sps_RS08695 and sps_RS06715) or (sps_RS06710 and sps_RS09190 and sps_RS06705 and sps_RS06715 and sps_RS02955)

23. b-ketoacyl synthetase (C17:1), EC 1.3.1.44
   20 H+ + 7 Malonyl-[acyl-carrier protein] + 13 NADPH + Propanoyl-CoA → 6 acyl carrier protein + 7 CO2 + CoA + 7 H2O + heptadecenoyl ACP (C17:1ACP) + 13 NADP+  (cytosol)
   Genes: sps_RS06710 and sps_RS09190 and sps_RS06705 and sps_RS10425 and sps_RS06715 and sps_RS08695 and sps_RS02955

24. b-ketoacyl synthetase (C17:1), EC 1.3.1.44
   20 H+ + 7 Malonyl-[acyl-carrier protein] + 13 NADPH + Propanoyl-CoA → 6 acyl carrier protein + 7 CO2 + CoA + 9E-Heptadecenoic acid -ACP + 7 H2O + 13 NADP+  (cytosol)
   Genes: sps_RS06710 and sps_RS09190 and sps_RS06705 and sps_RS10425 and sps_RS06715 and sps_RS08695 and sps_RS02955

25. Fatty acid biosynthesis (n-C5:0) and swp_3045 and swp_3256) or (swp_2802 and swp_3045 and swp_3047 and swp_3256) or (swp_3045 and swp_3510 and swp_3047 and swp_3256) or (swp_3256 and swp_2802 and swp_1980 and swp_3045) or (swp_3045 and swp_3510 and swp_1980 and swp_3256), EC 1.3.1.44
   3 H+ + Malonyl-[acyl-carrier protein] + 2 NADPH + Propanoyl-CoA → CO2 + CoA + Fatty Acid (n-C5:0 ACP) + H2O + 2 NADP+  (cytosol)
   Genes: (sps_RS06710 and sps_RS09190 and sps_RS16795 and sps_RS10425 and sps_RS06715) or (sps_RS06710 and sps_RS06715 and sps_RS16795 and sps_RS02955 and sps_RS09190) or (sps_RS06710 and sps_RS09190 and sps_RS06715 and sps_RS02955 and sps_RS09695) or (sps_RS06710 and sps_RS09190 and sps_RS10425 and sps_RS06715 and sps_RS09695)

26. b-ketoacyl synthetase (Iso-C6:0) and swp_3045 and swp_3256) or (swp_2802 and swp_3045 and swp_3047 and swp_3256) or (swp_3045 and swp_3510 and swp_3047 and swp_3256) or (swp_3256 and swp_2802 and swp_1980 and swp_3045) or (swp_3045 and swp_3510 and swp_1980 and swp_3256), EC 1.3.1.44
   3 H+ + Isobutyryl-CoA + Malonyl-[acyl-carrier protein] + 2 NADPH → CO2 + CoA + Iso-C6:0 ACP + H2O + 2 NADP+  (cytosol)
   Genes: (sps_RS06710 and sps_RS09190 and sps_RS16795 and sps_RS10425 and sps_RS06715) or (sps_RS06710 and sps_RS06715 and sps_RS16795 and sps_RS02955 and sps_RS09190) or (sps_RS06710 and sps_RS09190 and sps_RS06715 and sps_RS02955 and sps_RS09695) or (sps_RS06710 and sps_RS09190 and sps_RS10425 and sps_RS06715 and sps_RS09695)

27. b-ketoacyl synthetase (Iso-C7:0) and swp_3045 and swp_3256) or (swp_2802 and swp_3045 and swp_3047 and swp_3256) or (swp_3045 and swp_3510 and swp_3047 and swp_3256) or (swp_3256 and swp_2802 and swp_1980 and swp_3045) or (swp_3045 and swp_3510 and swp_1980 and swp_3256), EC 1.3.1.44
   3 H+ + Isovaleryl-CoA + Malonyl-[acyl-carrier protein] + 2 NADPH → CO2 + CoA + Iso-C7:0 ACP + H2O + 2 NADP+  (cytosol)
   Genes: (sps_RS06710 and sps_RS09190 and sps_RS16795 and sps_RS10425 and sps_RS06715) or (sps_RS06710 and sps_RS06715 and sps_RS16795 and sps_RS02955 and sps_RS09190) or (sps_RS06710 and sps_RS09190 and sps_RS06715 and sps_RS02955 and sps_RS09695) or (sps_RS06710 and sps_RS09190 and sps_RS10425 and sps_RS06715 and sps_RS09695)

28. b-ketoacyl synthase, EC 2.3.1.180
   Acetyl-CoA + H+ + Malonyl-[acyl-carrier protein] → Acetoacetyl-ACP + CO2 + CoA  (cytosol)
   Genes: (sps_RS06710 and sps_RS16795) or sps_RS09695

29. Malonyl-ACP decarboxylase, EC 2.3.1.41
   H+ + Malonyl-[acyl-carrier protein] → Acetyl-ACP + CO2  (cytosol)
   Genes: sps_RS08695

30. Lysophospholipase, EC 3.1.1.5
   acyl-glycerophosphoethanolamine + H2O → Acetate + sn-Glycero-3-phosphoethanolamine  (cytosol)
   Genes: sps_RS00650

Subsystem: "Fatty Acid Synthesis"